A KEGG organism pathway
Organism: Butyrivibrio hungatei (Prokaryotes > Bacteria > Clostridia > Butyrivibrio)
Genes are placed on KEGG's reference pathway by orthology. The organism may not use every step.

[Reactions]
2-Carboxy-2,5-dihydro-5-oxofuran-2-acetate => 2-Oxo-2,3-dihydrofuran-5-acetate. 2-Carboxy-2,5-dihydro-5-oxofuran-2-acetate <=> 2-Oxo-2,3-dihydrofuran-5-acetate + CO2 (R03470, EC 4.1.1.44). Catalysed by 4-carboxymuconolactone decarboxylase: bhn_I0271.

This pathway is Degradation of aromatic compounds - Butyrivibrio hungatei.
KEGG pathway bhu01220
Class: Pathway map
